One subsystem of Model Exported from COBRA Toolbox (emilpaulitz/PCM), a genome-scale metabolic model of Arabidopsis thaliana: 3 reactions.

reaction | equation | compartment | EC | gene rule | PMID
phosphatic acid phosphatase | H2O, water [chloroplast] + [GP1001] PA(16:0/16:0) [chloroplastMembrane] => Orthophosphate [chloroplast] + [GL0201] DG(16:0/16:0) [chloroplastMembrane] | several | 3.1.3.4 | - | 17652095
phosphatic acid phosphatase | H2O, water [chloroplast] + [GP1001] PA(18:1(9Z)/16:0), prokaryotic [chloroplastMembrane] => Orthophosphate [chloroplast] + [GL0201] DG(18:1(9Z)/16:0), prokaryotic [chloroplastMembrane] | several | 3.1.3.4 | - | 17652095
phosphatic acid phosphatase | H2O, water [chloroplast] + [GP1001] PA(18:2(9Z,12Z)/18:2(9Z,12Z)) [chloroplastMembrane] => Orthophosphate [chloroplast] + [GL0201] DG(18:2(9Z,12Z)/18:2(9Z,12Z)) [chloroplastMembrane] | several | 3.1.3.4 | - | 17652095

Subsystem: diacylglycerol synthesis, chloroplast